GCF_964249895.1 (pascalaldo/bigg_models_data): Purine metabolism
Organism: an organism or community that the file does not name
7 reactions and 4 genes.
The model file names no subsystems; reactions are grouped by the subsystem or pathway that their identifiers have in BiGG, VMH, KEGG or MetaCyc, so a group may be only a fragment of its pathway.

1. DGTP:pyruvate 2-O-phosphotransferase, cytosol, EC 2.7.1.40
   DGDP + H+ + Phosphoenolpyruvate → DGTP + Pyruvate  (cytosol)
   Genes: CLOINNGCF_964249895_12625

2. ANTDR
   ATP + Reduced FMN → DATP + FMN C17H19N4O9P + H2O  (cytosol)
   Genes: CLOINNGCF_964249895_03985

3. GDPDPKE
   ATP + GTP + 6 H+ → AMP + PppGpp  (cytosol)
   Genes: CLOINNGCF_964249895_13475

4. PPGPPDPE
   H2O + PppGpp → GTP + 7 H+ + Diphosphate  (cytosol)
   Genes: CLOINNGCF_964249895_13475

5. Nucleoside diphosphate kinase  ATPIDP, EC 2.7.4.6
   ATP + IDP ⇌ ADP + ITP  (cytosol)
   Genes: CLOINNGCF_964249895_16405

6. RNTR2_2
   Reduced FMN + GTP → DGTP + FMN C17H19N4O9P + H2O  (cytosol)
   Genes: CLOINNGCF_964249895_03985

7. DATP:pyruvate O2-phosphotransferase Purine metabolism EC:2.7.1.40
   DADP + H+ + Phosphoenolpyruvate → DATP + Pyruvate  (cytosol)
   Genes: CLOINNGCF_964249895_12625